Listeria monocytogenes EGD-e SEED model (ModelSEED/ProjectNotebooks): Coenzyme A Biosynthesis
Organism: Listeria monocytogenes EGD
10 reactions and 10 genes.

1. 5,10-Methylenetetrahydrofolate:3-methyl-2-oxobutanoate, EC 2.1.2.11
   H2O + 3-Methyl-2-oxobutanoate + 5-10-Methylenetetrahydrofolate ⇌ Tetrahydrofolate + 2-Dehydropantoate  (cytosol)
   Genes: peg.1893

2. (R)-Pantoate:NADP+ 2-oxidoreductase, EC 1.1.1.169
   NADP + Pantoate ⇌ NADPH + H+ + 2-Dehydropantoate  (cytosol)
   Genes: peg.1977 or peg.2037

3. L-Aspartate 1-carboxy-lyase, EC 4.1.1.11
   L-Aspartate + H+ → CO2 + beta-Alanine  (cytosol)
   Genes: peg.1891

4. (R)-Pantoate:beta-alanine ligase (AMP-forming), EC 6.3.2.1
   ATP + beta-Alanine + Pantoate → PPi + AMP + PAN  (cytosol)
   Genes: peg.1892

5. ATP:pantothenate 4'-phosphotransferase, EC 2.7.1.33
   ATP + PAN ⇌ ADP + 4-phosphopantothenate  (cytosol)
   Genes: peg.219 or peg.915

6. (R)-4'-Phosphopantothenate:L-cysteine ligase, EC 6.3.2.5
   ATP + L-Cysteine + 4-phosphopantothenate → PPi + AMP + (R)-4'-Phosphopantothenoyl-L-cysteine  (cytosol)
   Genes: peg.1817

7. N-[(R)-4'-Phosphopantothenoyl]-L-cysteine carboxy-lyase, EC 4.1.1.36
   H+ + (R)-4'-Phosphopantothenoyl-L-cysteine → CO2 + Phosphopantetheine  (cytosol)
   Genes: peg.1817

8. ATP:pantetheine-4'-phosphate adenylyltransferase, EC 2.7.7.3
   ATP + Phosphopantetheine ⇌ PPi + Dephospho-CoA  (cytosol)
   Genes: peg.2043

9. ATP:dephospho-CoA 3'-phosphotransferase, EC 2.7.1.24
   ATP + Dephospho-CoA → ADP + CoA  (cytosol)
   Genes: peg.1555

10. phosphopantothenate-cysteine ligase, EC 6.3.2.5
   CTP + L-Cysteine + 4-phosphopantothenate → PPi + CMP + (R)-4'-Phosphopantothenoyl-L-cysteine  (cytosol)
   Genes: peg.1817